One subsystem of Genome-scale model of Yarrowia lipolytica W29 (yhong075-sketch/iyali26_gem), a genome-scale metabolic model of Yarrowia lipolytica: 14 reactions and 18 genes.

- 2 hydrogen peroxide → 2 H2O + oxygen in the cytoplasm. catalase (EC 1.11.1.6), encoded by COBRAProtein227 or YALI1_E41251g or YALI1_F38629g.
- 2 hydrogen peroxide → oxygen + 2 H2O in the peroxisome. catalase (EC 1.11.1.6), encoded by COBRAProtein227 or YALI1_E41251g or YALI1_F38629g.
- H2O + cis-aconitate ⇌ isocitrate in the mitochondria. cis-aconitate(3-) to isocitrate (EC 4.2.1.3, 4.2.1.-), encoded by YALI1_D11984g or YALI1_E17935g.
- NAD + THF + L-glycine → H+_p+1 + NADH + CO2 + 5,10-methylenetetrahydrofolate + ammonium in the mitochondria. glycine cleavage system (EC 1.8.1.4, 2.1.2.10), encoded by COBRAProtein387 and YALI1_F04082g and YALI1_D26360g and COBRAProtein385.
- isocitrate → glyoxylate + succinate in the cytoplasm. isocitrate lyase (EC 4.1.3.1, 4.1.3.30), encoded by COBRAProtein452 or COBRAProtein453.
- H2O + acetyl-CoA + glyoxylate → CoA + (S)-malate in the cytoplasm. malate synthase (EC 2.3.3.9), encoded by YALI1_D24249g or YALI1_E18927g.
- NAD + (S)-malate ⇌ NADH + oxaloacetate in the cytoplasm. malate dehydrogenase, cytoplasmic (EC 1.1.1.37), encoded by COBRAProtein481.
- NAD + (S)-malate ⇌ NADH + oxaloacetate in the mitochondria. malate dehydrogenase (EC 1.1.1.37), encoded by YALI1_D20676g or COBRAProtein481.
- H2O + acetyl-CoA + oxaloacetate → CoA + citrate in the mitochondria. citrate synthase (EC 2.3.3.1, 2.3.3.16, 2.3.3.5), encoded by COBRAProtein34 or COBRAProtein35.
- oxygen + Glycolate + H+_p+1 → glyoxylate + hydrogen peroxide in the cytoplasm. Glycolate:oxygen 2-oxidoreductase (EC 1.1.3.15), encoded by COBRAProtein1028.
- oxygen + Glycolate + H+_p+1 → glyoxylate + Hydrogen peroxide in the peroxisome. Glycolate:oxygen 2-oxidoreductase (EC 1.1.3.15), encoded by COBRAProtein1028.
- acetyl-CoA + H2O + glyoxylate → CoA + (S)-malate in the peroxisome. malate synthase (EC 2.3.3.9), encoded by YALI1_D24249g or YALI1_E18927g.
- NAD + (S)-malate ⇌ NADH + oxaloacetate in the peroxisome. malate dehydrogenase, peroxisomal (EC 1.1.1.37), encoded by YALI1_D20676g or COBRAProtein481.
- acetyl-CoA + oxaloacetate + H2O → CoA + citrate in the peroxisome. citrate synthase, peroxisomal (EC 2.3.3.1, 2.3.3.16, 2.3.3.5), encoded by COBRAProtein34 or COBRAProtein35.

Genes: COBRAProtein227, YALI1_E41251g, YALI1_F38629g, YALI1_D11984g, YALI1_E17935g, COBRAProtein34, COBRAProtein35, COBRAProtein387, YALI1_F04082g, YALI1_D26360g, COBRAProtein385, COBRAProtein452, COBRAProtein453, YALI1_D20676g, COBRAProtein481, YALI1_D24249g, YALI1_E18927g, COBRAProtein1028

Subsystem: Glyoxylate and dicarboxylate metabolism